One subsystem of 1496.2543.PATRIC.KEGGprot.bhi (csbl/cdifficile_diet_interactions), a genome-scale metabolic model of an organism or community that the file does not name: 12 reactions and 36 genes.
The model file names no subsystems; reactions are grouped by the subsystem or pathway that their identifiers have in BiGG, VMH, KEGG or MetaCyc, so a group may be only a fragment of its pathway.
Gene identifiers with a prefix, such as cdf:CD630_32290, appear to be sequence matches in KEGG and can belong to other species.

1. (S)-2,3,4,5-tetrahydropyridine-2,6-dicarboxylate:NAD(P)+ oxidoreductase, EC 1.3.1.26
   tetrahydrodipicolinate + NAD ⇌ Dihydrodipicolinate + NADH + H+  (cytosol)
   Genes: cdf:CD630_32290 or cdc:CD196_3040

2. (S)-2,3,4,5-tetrahydropyridine-2,6-dicarboxylate:NAD(P)+ oxidoreductase, EC 1.3.1.26
   NADP + tetrahydrodipicolinate ⇌ NADPH + H+ + Dihydrodipicolinate  (cytosol)
   Genes: cdf:CD630_32290 or cdc:CD196_3040

3. N-Succinyl-LL-2,6-diaminoheptanedioate amidohydrolase, EC 3.5.1.18
   N-Succinyl-L-2,6-diaminopimelate + H2O ⇌ Succinate + LL-2,6-Diaminopimelate  (cytosol)
   Genes: cdc:CD196_0152 or jeh:EJN90_09380 or puf:UFO1_1051 or cdc:CD196_0307 or bsj:UP17_02535 or tli:Tlie_0019 or lacy:A4V08_35160 or pub:SAR11_0462 or plx:CW734_04390 or cdc:CD196_1852

4. DAPE, EC 5.1.1.7
   LL-2,6-Diaminopimelate ⇌ meso-2,6-Diaminopimelate  (cytosol)
   Genes: cdc:CD196_2430

5. Udp-N-Acetylmuramoyl-L-Alanyl-D-Glutamate:(L)-Meso-2,6-Diaminoheptanedioate Gamma-Ligase (Adp-Forming), EC 6.3.2.13
   UDP-N-acetylmuramoyl-L-alanyl-D-glutamate + ATP + meso-2,6-Diaminopimelate → UDP-N-acetylmuramoyl-L-alanyl-D-gamma-glutamyl-meso-2-6-diaminopimelate + ADP + Phosphate + H+  (cytosol)
   Genes: smur:BWP33_05770 or cdc:CD196_2505

6. UDP-N-acetylmuramoyl-L-alanyl-D-glutamyl-meso-2,6-diaminopimeloyl-D-alanyl-D-alanine synthetase, EC 6.3.2.10, 6.3.2.15
   Ala-Ala + UDP-N-acetylmuramoyl-L-alanyl-D-gamma-glutamyl-meso-2-6-diaminopimelate + ATP ⇌ UDP-N-acetylmuramoyl-L-alanyl-D-glutamyl-6-carboxy-L-lysyl-D-alanyl- D-alanine + ADP + Phosphate + H+  (cytosol)
   Genes: cdc:CD196_2496 or thu:AC731_011185 or dsf:UWK_01734 or halk:CUU95_12670

7. DAP-decarboxylase, EC 4.1.1.20
   H+ + meso-2,6-Diaminopimelate → L-Lysine + CO2  (cytosol)
   Genes: cdc:CD196_1728 or caer:CSV91_01285 or cdc:CD196_1917

8. N6-Acetyl-LL-2,6-diaminoheptanedioate amidohydrolase, EC 3.5.1.47
   N-acetyl-LL-2,6-diaminopimelate + H2O ⇌ LL-2,6-Diaminopimelate + Acetate  (cytosol)
   Genes: cdf:CD630_32210 or mpz:Marpi_0578

9. 2-Aminoadipic Aminotransferase, EC 2.6.1.39
   L-2-Aminoadipate + 2-Oxoglutarate ⇌ 2-Oxoadipate + L-Glutamate  (cytosol)
   Genes: mas:Mahau_2250 or cdrk:B9W14_12950 or cck:Ccar_08480 or cdc:CD196_2268 or roc:HF520_02675 or cdc:CD196_3478 or dai:Desaci_2415 or aoe:Clos_1183 or dgi:Desgi_0526

10. N-Succinyl-L-2,6-Diaminoheptanedioate:2-Oxoglutarate Amino-Transferase, EC 2.6.1.17
   2-Oxoglutarate + N-Succinyl-L-2,6-diaminopimelate ⇌ N-Succinyl-L-2-amino-6-oxopimelate + L-Glutamate  (cytosol)
   Genes: cdc:CD196_1901

11. Succinyl-Coa:2,3,4,5-Tetrahydropyridine-2,6-Dicarboxylate N-Succinyltransferase, EC 2.3.1.117
   H2O + Succinyl-CoA + tetrahydrodipicolinate ⇌ N-Succinyl-L-2-amino-6-oxopimelate + CoA  (cytosol)
   Genes: cdc:CD196_3041

12. Homocitrate Synthase, EC 2.3.3.14, 4.1.3.21
   H2O + Acetyl-CoA + 2-Oxoglutarate → Homocitrate + CoA + H+  (cytosol)
   Genes: cdc:CD196_0781

Subsystem: Lysine biosynthesis